Inositol phosphate metabolism in Helicobacter pylori GAM249T
Subsystem of AGORA2 Helicobacter pylori GAM249T, a genome-scale metabolic model of Helicobacter pylori GAM249T, version 2.01. It holds 3 reactions and 4 genes.
Reactions are grouped by the subsystem they have in other AGORA2 strains.

1. Inositol-1, 4, 5-Trisphosphate 3-Kinase (MI145PK)
   ATP + 1D-myo-inositol 1,4,5-trisphosphate(6-) → ADP + H+ + 1D-myo-inositol 1,3,4,5-tetrakisphosphate(8-)  (cytoplasm)
   Genes: WP_001948902.1 or HMPREF1410_RS08945

2. myo-Inositol-hexakisphosphate 6-phosphohydrolase (MINOHPPH)
   H2O + myo-inositol hexakisphosphate(12-) ⇌ myo-inositol 1,3,4,5,6-pentakisphosphate(10-) + phosphate  (cytoplasm)
   Genes: HMPREF1410_RS04430

3. ATP:1-phosphatidyl-1D-myo-inositol-4-phosphate 5-phosphotransferase (PMIPPT)
   ATP + 1-phosphatidyl-1D-myo-inositol 4-phosphate(3-) ⇌ ADP + H+ + phosphatidylinositol 4,5-bisphosphate  (cytoplasm)
   Genes: WP_001164300.1